One subsystem of Nwino SBML fbc format (chaplenf/microBiome-v2.1), a genome-scale metabolic model of an organism or community that the file does not name: 10 reactions and 5 genes.
The model file names no subsystems; reactions are grouped by the subsystem or pathway that their identifiers have in BiGG, VMH, KEGG or MetaCyc, so a group may be only a fragment of its pathway.

- H+ + H2CO3 + Cyanate <=> CO2 + Carbamate in the cytosol. Cyanate C-N-lyase (EC 4.2.1.104), no gene assigned.
- 2 H+ + Carbamate <=> CO2 + NH3 in the cytosol. carbamate hydro-lyase (EC 3.5.1.110, 4.2.1.104), spontaneous (no gene).
- O2 + FMNH2 + Ethylnitronate <=> H2O + FMN + Acetaldehyde + Nitrite in the cytosol. ethylnitronate:oxygen 2-oxidoreductase (nitrite-forming) (EC 1.13.12.16), no gene assigned.
- 3 NADPH + 5 H+ + Nitrite => 2 H2O + 3 NADP + NH3 in the cytosol. ammonium-hydroxide:NAD(P)+ oxidoreductase (EC 1.7.1.4), encoded by peg__SBML_DOT__90 and peg__SBML_DOT__89.
- 3 NADH + 5 H+ + Nitrite => 2 H2O + 3 NAD + NH3 in the cytosol. ammonium-hydroxide:NADP+ oxidoreductase (EC 1.6.6.-, 1.7.1.15, 1.7.1.4), encoded by peg__SBML_DOT__90 and peg__SBML_DOT__89.
- H2O [cytosol] + Cytochrome c3+ [extracellular] + NO [cytosol] => 2 H+ [cytosol] + Nitrite [cytosol] + Cytochrome c2+ [extracellular]. Ferrocytochrome-c:oxygen oxidoreductase (EC 1.7.2.1), no gene assigned. Closed in the default model.
- H+ + H2CO3 <=> H2O + CO2 in the cytosol. Carbonic acid hydro-lyase (EC 4.2.1.1), encoded by peg__SBML_DOT__2871.
- 2 H+ + Nitrite + Cytochrome c2+ <=> H2O + Cytochrome c3+ + NO in the extracellular. Ferrocytochrome-c:oxygen oxidoreductase (EC 1.7.2.1), no gene assigned.
- H2O [cytosol] + Cytochrome c3+ [extracellular] + NO [cytosol] => 2 H+ [cytosol] + Nitrite [cytosol] + Cytochrome c2+ [extracellular]. Ferrocytochrome-c:oxygen oxidoreductase (EC 1.7.2.1), no gene assigned. Closed in the default model.
- 2 H+ + 2 Cytochrome c2+ + 2 NO => H2O + 2 Cytochrome c3+ in the extracellular. Nitrous-oxide(Ferrocytochrome-c) oxidoreductase (NO-forming) (EC 1.7.1.14), encoded by peg__SBML_DOT__1917 and peg__SBML_DOT__1918. Closed in the default model.

Genes: peg__SBML_DOT__90, peg__SBML_DOT__89, peg__SBML_DOT__2871, peg__SBML_DOT__1917, peg__SBML_DOT__1918

Subsystem: Nitrogen metabolism